AGORA2 Enterococcus faecium E1620: genome-scale metabolic model of Enterococcus faecium E1620 (version 2.01)
AGORA2 reconstructs the metabolism of human-associated microbes: drafts from KBase/ModelSEED refined with the DEMETER pipeline (Heinken et al. 2023, PMID 36658342).

The model has 1076 reactions, 946 metabolites and 728 genes. Metabolites by compartment: cytosol 795, extracellular space 151.

Subsystems (reactions, genes):
- Exchange/demand reaction: 164, 112
- Transport, extracellular: 158, 179
- Glycerophospholipid metabolism: 112, 18
- Fatty acid synthesis: 101, 6
- Cell wall biosynthesis: 57, 26
- Nucleotide interconversion: 57, 32
- Glycolysis/gluconeogenesis: 29, 41
- Pentose phosphate pathway: 26, 23
- Pyrimidine synthesis: 22, 17
- Ubiquinone and other terpenoid-quinone biosynthesis: 19, 2
- Pyruvate metabolism: 18, 18
- Peptide metabolism: 18, 3
- Folate metabolism: 15, 13
- Arginine and proline metabolism: 12, 13
- Aminosugar metabolism: 12, 14
- Methionine and cysteine metabolism: 12, 16
- Terpenoid backbone biosynthesis: 12, 5
- Purine synthesis: 11, 12
- Phenylalanine metabolism: 11, 13
- Fructose and mannose metabolism: 11, 9
- Galactose metabolism: 10, 11
- Starch and sucrose metabolism: 10, 13
- NAD metabolism: 10, 8
- CoA synthesis: 9, 10
- Plant polysaccharide degradation: 8, 5
- Glycine, serine, alanine, and threonine metabolism: 8, 8
- Lysine metabolism: 7, 6
- Purine catabolism: 7, 6
- Pentose and glucuronate interconversions: 7, 7
- Valine, leucine, and isoleucine metabolism: 7, 4
- Pyrimidine catabolism: 7, 6
- Vitamin B12 metabolism: 6, 0
- Alanine and aspartate metabolism: 6, 8
- Reactions with no subsystem: 6, 6
- Tyrosine metabolism: 5, 9
- Glutamate metabolism: 5, 5
- Squalene and cholesterol synthesis: 5, 5
- Citric acid cycle: 5, 5
- Thiamine metabolism: 5, 6
- Propanoate metabolism: 4, 4
- Nucleotide salvage pathway: 4, 4
- Glutathione metabolism: 4, 5
- Drug metabolism: 4, 2
- Cholesterol metabolism: 4, 4
- Vitamin B6 metabolism: 4, 5
- Vitamin B2 metabolism: 4, 7
- Bile acid metabolism: 4, 3
- Glyoxylate and dicarboxylate metabolism: 3, 2
- Inositol phosphate metabolism: 3, 1
- Benzoate degradation: 2, 2
- Butanoate metabolism: 2, 1
- Fatty acid oxidation: 2, 3
- Nucleotide sugar metabolism: 2, 3
- Urea cycle: 2, 1
- ROS detoxification: 2, 2
- Phosphonate and phosphinate metabolism: 1, 1
- Biotin metabolism: 1, 3
- Heme synthesis: 1, 1
- Heparan sulfate degradation: 1, 2
- tRNA Charging: 1, 1
- Tetrahydrobiopterin metabolism: 1, 1
- Miscellaneous: 1, 0
- Selenoamino acid metabolism: 1, 1
- Biosynthesis of siderophore group nonribosomal peptides: 1, 1
- Aminophosphonate metabolism: 1, 1
- Oxidative phosphorylation: 1, 1
- Lipoate metabolism: 1, 1
- Lipopolysaccharide biosynthesis: 1, 1
- Others: 1, 1
- Sulfur metabolism: 1, 2
- Unassigned: 1, 3